Generated by homology with MetaCyc database (JunGeng/Microbiota-D3): folate transformations II
Organism: an organism or community that the file does not name
8 reactions and 6 genes.

- 5-METHYL-THF-GLU-N + L-homocysteine => L-methionine + H4PteGlun in the system. cob(I)alamin-dependent methionine synthase (EC 2.1.1.13), encoded by WP_004844944.1. Rhea 11173; KEGG R00946.
- L-serine + H4PteGlun <=> glycine + (-)CH2H4folate + H2O in the system. serine hydroxymethyltransferase;5,10-methylenetetrahydrofolate:glycine hydroxymethyltransferase (EC 2.1.2.1), encoded by WP_009242213.1. Rhea 15484; KEGG R00945.
- (-)CH2H4folate + NADH + H+ => 5-METHYL-THF-GLU-N + NAD+ in the system. 5,10-methylenetetrahydrofolate reductase;methylene tetrahydrofolate reductase (EC 1.5.1.20), encoded by WP_004844942.1. KEGG R07168.
- dUMP + (-)CH2H4folate => DIHYDROFOLATE-GLU-N + dTMP in the system. dTMP synthase;thymidylate synthase;5,10-methylenetetrahydrofolate:dUMP C-methyltransferase (EC 2.1.1.45), encoded by WP_009320992.1. Rhea 12105; KEGG R02101.
- (-)CH2H4folate + NADP+ <=> 5-10-METHENYL-THF-GLU-N + NADPH in the system. NADP-dependent methylene tetrahydrofolate dehydrogenase;NADP+-dependent methylenetetrahydrofolate dehydrogenase;NADP-dependent methylenetetrahydrofolate dehydrogenase;5,10-methylenetetrahydrofolate:NADP+ oxidoreductase (EC 1.5.1.5), encoded by WP_004847804.1. Rhea 22815; KEGG R01220.
- 5-10-METHENYL-THF-GLU-N + H2O => N5-Formyl-THF-Glu-N + H+ in the system. 5,10-methenyltetrahydrofolate hydrolase, encoded by WP_009242213.1. Rhea 34768; KEGG R02300.
- 5-10-METHENYL-THF-GLU-N + H2O <=> FORMYL-THF-GLU-N + H+ in the system. methenyl tetrahydrofolate cyclohydrolase;methenyltetrahydrofolate cyclohydrolase;5,10-methenyltetrahydrofolate 5-hydrolase (decyclizing);5,10-methenyl-tetrahydropteroyl-[gamma-Glu] 5-hydrolase (decyclizing) (EC 3.5.4.9), encoded by WP_004847804.1. Rhea 23703; KEGG R01655.
- ATP + formate + H4PteGlun <=> ADP + FORMYL-THF-GLU-N + phosphate in the system. formate--tetrahydrofolate ligase;formate:tetrahydrofolate ligase;formyltetrahydrofolate synthetase;formate:tetrahydropteroylpolyglutamate ligase;formate-tetrahydrofolate ligase (EC 6.3.4.3), encoded by WP_004847802.1. Rhea 20224; KEGG R00943.